One subsystem of AGORA2 Streptococcus agalactiae GB00999, a genome-scale metabolic model of Streptococcus agalactiae GB00999, version 2.01: 6 reactions and 5 genes.

1. ATP:1D-Myo-Inositol-1, 3, 4, 6-Tetrakisphosphate 5-Phosphotransferase, EC 2.7.1.140
   ATP + myo-inositol 1,3,4,6-tetrakisphosphate(8-) → ADP + H+ + myo-inositol 1,3,4,5,6-pentakisphosphate(10-)  (cytosol)
   Genes: SAG0378_RS0101800 or WP_000604244.1

2. myo-Inositol-hexakisphosphate 6-phosphohydrolase
   H2O + myo-inositol hexakisphosphate(12-) ⇌ myo-inositol 1,3,4,5,6-pentakisphosphate(10-) + phosphate  (cytosol)
   Genes: SAG0378_RS0110200

3. Myo-Inositol 1-Phosphatase, EC 3.1.3.25
   H2O + 1D-myo-inositol 1-phosphate(2-) → myo-inositol + phosphate  (cytosol)
   Genes: SAG0378_RS0109975

4. Myo-Inositol 3-Phosphatase, EC 3.1.3.25
   H2O + 1D-myo-inositol 3-phosphate(2-) → myo-inositol + phosphate  (cytosol)
   Genes: SAG0378_RS0109975

5. Myo-Inositol 4-Phosphatase, EC 3.1.3.25
   H2O + 1D-myo-inositol 4-phosphate(2-) → myo-inositol + phosphate  (cytosol)
   Genes: SAG0378_RS0109975

6. ATP:1-phosphatidyl-1D-myo-inositol-4-phosphate 5-phosphotransferase
   ATP + 1-phosphatidyl-1D-myo-inositol 4-phosphate(3-) ⇌ ADP + H+ + phosphatidylinositol 4,5-bisphosphate  (cytosol)
   Genes: QOR44_RS03075

Genes: SAG0378_RS0101800, WP_000604244.1, SAG0378_RS0109975, SAG0378_RS0110200, QOR44_RS03075

Subsystem: Inositol phosphate metabolism